Mycolic acid biosynthesis - Campylobacter jejuni subsp. jejuni R14
KEGG pathway cjer00074
Organism: Campylobacter jejuni subsp. jejuni R14 (Prokaryotes > Bacteria > Campylobacterota > Campylobacter)
Derived from the reference map by orthology, which does not show that the pathway is active here.
Class: Metabolism > Lipid metabolism

Mycolic acids are alpha-alkyl, beta-hydroxy long-chain fatty acids, which are essential components of the cell walls of mycobacteria and related bacteria such as Nocardia and Rhodococcus. The structures of mycolic acids are composed of a meromycolic chain and an alpha-branch. Functional groups and carbon chain lengths vary depending on the genus, species and strain levels of bacteria. Corynebacteria also synthesize mycolic acids, called corynomycolic acids, which are shorter and less modified than mycobacterial mycolic acids. In mycobacteria, the biosynthetic pathway starts with de novo synthesis and elongation of fatty acids by FAS I and FAS II, respectively. FAS II products undergo further elongation, desaturation and modification to produce meromycolic acids, while carboxylation of very-long-chain acyl-CoA further elongated by FAS I yields carboxyacyl-CoA (alpha-branch). Mycolic beta-ketoester formed by condensation of the activated meromycolic chain and the carboxylated acyl chain, upon reduction, leads to the mature mycolate, TMM (trehalose monomycolate). Mycolyltransferase (Ag85) then catalyzes the transfer of a mycolate from TMM to the cell wall arabinogalactan and to other TMMs to form mAGP and TDM (trehalose dimycolate), respectively.

Reactions:
  Malonyl-CoA + Acyl-carrier protein => Malonyl-[acyl-carrier protein]. Malonyl-CoA + Acyl-carrier protein <=> CoA + Malonyl-[acyl-carrier protein] (R01626, EC 2.3.1.39). Catalysed by [acyl-carrier-protein] S-malonyltransferase: H730_00605.
  Apo-[acyl-carrier protein] => Acyl-carrier protein. CoA + Apo-[acyl-carrier protein] <=> Adenosine 3',5'-bisphosphate + Acyl-carrier protein (R01625, EC 2.7.8.7). Catalysed by holo-[acyl-carrier protein] synthase: acpS (H730_08000).

Other genes on the map:
  acpP (H730_02780): acyl carrier protein [K02078]
  H730_07460: Putative acyl carrier protein [K02078]
